One subsystem of Path2Models BMID000000140579, a genome-scale metabolic model of Acidiphilium multivorum (strain DSM 11245 / JCM 8867 / AIU301): 3 reactions and 1 gene.
The model assigns no subsystems; reactions are grouped by the KEGG pathway of their KEGG reaction, so a group may be only a fragment of its pathway. Arrows are two-way because the pipeline did not curate directions.

- D-argininium(1+) + a 2-oxocarboxylate ⇌ 5-guanidino-2-oxopentanoate + a D-amino acid in the intracellular. D-Arginine:2-oxoglutarate aminotransferase (EC 2.6.1.21), encoded by ACMV_28770.
- D-ornithinium(1+) + a 2-oxocarboxylate ⇌ 5-amino-2-oxopentanoic acid zwitterion + a D-amino acid in the intracellular. D-Ornithine:2-oxoglutarate aminotransferase (EC 2.6.1.21), encoded by ACMV_28770.
- NH4(+) + 5-amino-2-oxopentanoic acid zwitterion + hydrogen peroxide ⇌ D-ornithinium(1+) + H2O + dioxygen in the intracellular. D-Ornithine:oxygen oxidoreductase (deaminating) (EC 1.4.3.3), encoded by ACMV_28770.

Subsystem: D-Arginine and D-ornithine metabolism